A KEGG organism pathway
Organism: Desulfuromonas sp. AOP6 (Prokaryotes > Bacteria > Thermodesulfobacteriota > Desulfuromonas)
Projected from a reference pathway through KEGG orthologs, so not all of it need apply to this organism.

Reaction sequence 1 (genes listed for only part of it):
(1) Phosphatidate => CDP-diacylglycerol. CTP + Phosphatidate <=> Diphosphate + CDP-diacylglycerol (R01799, EC 2.7.7.41). Catalysed by phosphatidate cytidylyltransferase: cdsA (AOP6_1641).
(2) CDP-diacylglycerol => Phosphatidylserine. Reaction R01800. No gene is listed for this step.
(3) Phosphatidylserine => Phosphatidylethanolamine. Phosphatidylserine <=> Phosphatidylethanolamine + CO2 (R02055, EC 4.1.1.65). Catalysed by phosphatidylserine decarboxylase: psd (AOP6_1632).

Further reactions:
- Phosphatidylcholine => Phosphatidate. Phosphatidylcholine + H2O <=> Phosphatidate + Choline (R01310, EC 3.1.4.4). Catalysed by phospholipase D1/2: AOP6_1095.
- 1,2-Diacyl-sn-glycerol => Phosphatidate. ATP + 1,2-Diacyl-sn-glycerol <=> ADP + Phosphatidate (R02240, EC 2.7.1.107). Catalysed by diacylglycerol kinase (ATP): AOP6_1919.
- Phosphatidylcholine => 1-Acyl-sn-glycero-3-phosphocholine. Phosphatidylcholine + H2O <=> 1-Acyl-sn-glycero-3-phosphocholine + Fatty acid (R01315, EC 3.1.1.4). Catalysed by phospholipase A1/A2: AOP6_2158.
- Phosphatidylcholine => 2-Acyl-sn-glycero-3-phosphocholine. Phosphatidylcholine + H2O <=> 2-Acyl-sn-glycero-3-phosphocholine + Fatty acid (R01316, EC 3.1.1.32). Catalysed by phospholipase A1/A2: AOP6_2158.
- sn-Glycerol 3-phosphate <=> Glycerone phosphate. sn-Glycerol 3-phosphate + NAD+ <=> Glycerone phosphate + NADH + H+ (R00842, EC 1.1.1.94). Catalysed by glycerol-3-phosphate dehydrogenase (NAD(P)+): gpsA (AOP6_0007).
- 1-Acyl-sn-glycerol 3-phosphate => Phosphatidate. Phosphatidate + CoA <=> 1-Acyl-sn-glycerol 3-phosphate + Acyl-CoA (R02241, EC 2.3.1.51). Catalysed by 1-acyl-sn-glycerol-3-phosphate acyltransferase: AOP6_0590, AOP6_1569.
- sn-Glycerol 3-phosphate <=> Glycerone phosphate. sn-Glycerol 3-phosphate + NADP+ <=> Glycerone phosphate + NADPH + H+ (R00844, EC 1.1.1.94). Catalysed by glycerol-3-phosphate dehydrogenase (NAD(P)+): gpsA.
- sn-Glycerol 3-phosphate => CDP-glycerol. CTP + sn-Glycerol 3-phosphate <=> Diphosphate + CDP-glycerol (R00856, EC 2.7.7.39). Catalysed by glycerol-3-phosphate cytidylyltransferase: tagD (AOP6_1994).
- sn-Glycerol 3-phosphate => 1-Acyl-sn-glycerol 3-phosphate. Acyl phosphate + sn-Glycerol 3-phosphate <=> 1-Acyl-sn-glycerol 3-phosphate + Orthophosphate (R12241, EC 2.3.1.275). Catalysed by acyl phosphate:glycerol-3-phosphate acyltransferase: plsY (AOP6_0265).
- Phosphatidylserine => 2-Acyl-sn-glycero-3-phosphoserine. Phosphatidylserine + H2O <=> 2-Acyl-sn-glycero-3-phosphoserine + Fatty acid (R04034, EC 3.1.1.32). Catalysed by phospholipase A1/A2: AOP6_2158.
- Phosphatidylethanolamine => Phosphatidate. Phosphatidylethanolamine + H2O <=> Ethanolamine + Phosphatidate (R02051, EC 3.1.4.4). Catalysed by phospholipase D1/2: AOP6_1095.
- Phosphatidylethanolamine => 1-Acyl-sn-glycero-3-phosphoethanolamine. Phosphatidylethanolamine + H2O <=> 1-Acyl-sn-glycero-3-phosphoethanolamine + Fatty acid (R02053, EC 3.1.1.4). Catalysed by phospholipase A1/A2: AOP6_2158.
- Phosphatidylethanolamine => 2-Acyl-sn-glycero-3-phosphoethanolamine. Phosphatidylethanolamine + H2O <=> 2-Acyl-sn-glycero-3-phosphoethanolamine + Fatty acid (R02054, EC 3.1.1.32). Catalysed by phospholipase A1/A2: AOP6_2158.
- CDP-diacylglycerol => Phosphatidylglycerophosphate. CDP-diacylglycerol + sn-Glycerol 3-phosphate <=> CMP + Phosphatidylglycerophosphate (R01801, EC 2.7.8.5). Catalysed by CDP-diacylglycerol---glycerol-3-phosphate 3-phosphatidyltransferase: pgsA (AOP6_1485).
- Phosphatidylglycerophosphate => Phosphatidylglycerol. Phosphatidylglycerophosphate + H2O <=> Phosphatidylglycerol + Orthophosphate (R02029, EC 3.1.3.27). Catalysed by phosphatidylglycerophosphatase A: pgpA (AOP6_0584).
- Phosphatidylglycerol => Cardiolipin. 2 Phosphatidylglycerol <=> Cardiolipin + Glycerol (R07390, EC 2.7.8.-). Catalysed by cardiolipin synthase A/B: cls-2 (AOP6_2968).

This pathway is Glycerophospholipid metabolism - Desulfuromonas sp. AOP6.
KEGG pathway dep00564
Class: Metabolism > Lipid metabolism
